One subsystem of modelKMX_BGL (edkerk/pcSecYeastSpecies), a genome-scale metabolic model of an organism or community that the file does not name: 21465 reactions and 269 genes (part 76 of 97).
The model file names no subsystems; reactions are grouped by the subsystem or pathway that their identifiers have in BiGG, VMH, KEGG or MetaCyc, so a group may be only a fragment of its pathway.

15893. diffusion: L-asparagine [e]<=>[c]
   L-asparagine [cytoplasm] => L-asparagine [extracellular]
   Genes: KLMA_10010

15894. symport: H+, L-asparagine [e]=>[c]
   H+ [extracellular] + L-asparagine [extracellular] => H+ [cytoplasm] + L-asparagine [cytoplasm]
   Genes: KLMA_80122

15895. diffusion: L-asparagine [e]<=>[c]
   L-asparagine [cytoplasm] => L-asparagine [extracellular]
   Genes: KLMA_40087

15896. symport: H+, L-asparagine [e]=>[c]
   H+ [extracellular] + L-asparagine [extracellular] => H+ [cytoplasm] + L-asparagine [cytoplasm]
   Genes: KLMA_40123

15897. diffusion: L-asparagine [e]<=>[c]
   L-asparagine [cytoplasm] => L-asparagine [extracellular]
   Genes: KLMA_40627

15898. antiport: H+ vs L-asparagine [e]<=>[c]
   H+ [cytoplasm] + L-asparagine [extracellular] => L-asparagine [cytoplasm] + H+ [extracellular]
   Genes: KLMA_30001

15899. diffusion: L-asparagine [e]<=>[c]
   L-asparagine [cytoplasm] => L-asparagine [extracellular]
   Genes: KLMA_30001

15900. antiport: H+ vs L-asparagine [e]<=>[c]
   H+ [cytoplasm] + L-asparagine [extracellular] => L-asparagine [cytoplasm] + H+ [extracellular]
   Genes: KLMA_50001

15901. diffusion: L-asparagine [e]<=>[c]
   L-asparagine [cytoplasm] => L-asparagine [extracellular]
   Genes: KLMA_50001

15902. antiport: H+ vs L-asparagine [e]<=>[c]
   H+ [cytoplasm] + L-asparagine [extracellular] => L-asparagine [cytoplasm] + H+ [extracellular]
   Genes: KLMA_60558

15903. diffusion: L-asparagine [e]<=>[c]
   L-asparagine [cytoplasm] => L-asparagine [extracellular]
   Genes: KLMA_60558

15904. antiport: H+ vs L-asparagine [e]<=>[c]
   H+ [cytoplasm] + L-asparagine [extracellular] => L-asparagine [cytoplasm] + H+ [extracellular]
   Genes: KLMA_70001

15905. diffusion: L-asparagine [e]<=>[c]
   L-asparagine [cytoplasm] => L-asparagine [extracellular]
   Genes: KLMA_70001

15906. antiport: H+ vs L-asparagine [e]<=>[c]
   H+ [cytoplasm] + L-asparagine [extracellular] => L-asparagine [cytoplasm] + H+ [extracellular]
   Genes: KLMA_20366

15907. antiport: H+ vs L-asparagine [e]<=>[c]
   H+ [cytoplasm] + L-asparagine [extracellular] => L-asparagine [cytoplasm] + H+ [extracellular]
   Genes: KLMA_30073

15908. antiport: H+ vs L-asparagine [e]<=>[c]
   H+ [cytoplasm] + L-asparagine [extracellular] => L-asparagine [cytoplasm] + H+ [extracellular]
   Genes: KLMA_50233

15909. antiport: H+ vs L-asparagine [e]<=>[c]
   H+ [cytoplasm] + L-asparagine [extracellular] => L-asparagine [cytoplasm] + H+ [extracellular]
   Genes: KLMA_50232

15910. antiport: H+ vs L-asparagine [e]<=>[c]
   H+ [cytoplasm] + L-asparagine [extracellular] => L-asparagine [cytoplasm] + H+ [extracellular]
   Genes: KLMA_10532

15911. antiport: H+ vs L-asparagine [e]<=>[c]
   H+ [cytoplasm] + L-asparagine [extracellular] => L-asparagine [cytoplasm] + H+ [extracellular]
   Genes: KLMA_40096

15912. antiport: H+ vs L-asparagine [e]<=>[c]
   H+ [cytoplasm] + L-asparagine [extracellular] => L-asparagine [cytoplasm] + H+ [extracellular]
   Genes: KLMA_80174

15913. antiport: H+ vs L-asparagine [e]<=>[c]
   H+ [cytoplasm] + L-asparagine [extracellular] => L-asparagine [cytoplasm] + H+ [extracellular]
   Genes: KLMA_20544

15914. antiport: H+ vs L-asparagine [e]<=>[c]
   H+ [cytoplasm] + L-asparagine [extracellular] => L-asparagine [cytoplasm] + H+ [extracellular]
   Genes: KLMA_20151

15915. antiport: H+ vs L-asparagine [e]<=>[c]
   H+ [cytoplasm] + L-asparagine [extracellular] => L-asparagine [cytoplasm] + H+ [extracellular]
   Genes: KLMA_40084

15916. antiport: H+ vs L-asparagine [e]<=>[c]
   H+ [cytoplasm] + L-asparagine [extracellular] => L-asparagine [cytoplasm] + H+ [extracellular]
   Genes: KLMA_50139

15917. antiport: H+ vs L-asparagine [e]<=>[c]
   H+ [cytoplasm] + L-asparagine [extracellular] => L-asparagine [cytoplasm] + H+ [extracellular]
   Genes: KLMA_40123

15918. antiport: H+ vs L-asparagine [e]<=>[c]
   H+ [cytoplasm] + L-asparagine [extracellular] => L-asparagine [cytoplasm] + H+ [extracellular]
   Genes: KLMA_60074

15919. antiport: H+ vs L-asparagine [e]<=>[c]
   H+ [cytoplasm] + L-asparagine [extracellular] => L-asparagine [cytoplasm] + H+ [extracellular]
   Genes: KLMA_10789

15920. antiport: H+ vs L-asparagine [e]<=>[c]
   H+ [cytoplasm] + L-asparagine [extracellular] => L-asparagine [cytoplasm] + H+ [extracellular]
   Genes: KLMA_10394

15921. antiport: H+ vs L-asparagine [e]<=>[c]
   H+ [cytoplasm] + L-asparagine [extracellular] => L-asparagine [cytoplasm] + H+ [extracellular]
   Genes: KLMA_10071

15922. antiport: H+ vs L-asparagine [e]<=>[c]
   H+ [cytoplasm] + L-asparagine [extracellular] => L-asparagine [cytoplasm] + H+ [extracellular]
   Genes: KLMA_80054

15923. antiport: H+ vs L-asparagine [e]<=>[c]
   H+ [cytoplasm] + L-asparagine [extracellular] => L-asparagine [cytoplasm] + H+ [extracellular]
   Genes: KLMA_80071

15924. antiport: H+ vs L-asparagine [e]<=>[c]
   H+ [cytoplasm] + L-asparagine [extracellular] => L-asparagine [cytoplasm] + H+ [extracellular]
   Genes: KLMA_10009

15925. diffusion: L-asparagine [e]<=>[c]
   L-asparagine [extracellular] => L-asparagine [cytoplasm]
   Genes: KLMA_30276

15926. diffusion: L-asparagine [e]<=>[c]
   L-asparagine [extracellular] => L-asparagine [cytoplasm]
   Genes: KLMA_20151

15927. diffusion: L-asparagine [e]<=>[c]
   L-asparagine [extracellular] => L-asparagine [cytoplasm]
   Genes: KLMA_40084

15928. diffusion: L-asparagine [e]<=>[c]
   L-asparagine [extracellular] => L-asparagine [cytoplasm]
   Genes: KLMA_50139

15929. diffusion: L-asparagine [e]<=>[c]
   L-asparagine [extracellular] => L-asparagine [cytoplasm]
   Genes: KLMA_10519

15930. diffusion: L-asparagine [e]<=>[c]
   L-asparagine [extracellular] => L-asparagine [cytoplasm]
   Genes: KLMA_10008

15931. diffusion: L-asparagine [e]<=>[c]
   L-asparagine [extracellular] => L-asparagine [cytoplasm]
   Genes: KLMA_10010

15932. diffusion: L-asparagine [e]<=>[c]
   L-asparagine [extracellular] => L-asparagine [cytoplasm]
   Genes: KLMA_40087

15933. diffusion: L-asparagine [e]<=>[c]
   L-asparagine [extracellular] => L-asparagine [cytoplasm]
   Genes: KLMA_40627

15934. diffusion: L-asparagine [e]<=>[c]
   L-asparagine [extracellular] => L-asparagine [cytoplasm]
   Genes: KLMA_30001

15935. diffusion: L-asparagine [e]<=>[c]
   L-asparagine [extracellular] => L-asparagine [cytoplasm]
   Genes: KLMA_50001

15936. diffusion: L-asparagine [e]<=>[c]
   L-asparagine [extracellular] => L-asparagine [cytoplasm]
   Genes: KLMA_60558

15937. diffusion: L-asparagine [e]<=>[c]
   L-asparagine [extracellular] => L-asparagine [cytoplasm]
   Genes: KLMA_70001

15938. active diffusion: L-citrulline [c]=>[e]
   ATP [cytoplasm] + H2O [cytoplasm] + L-citrulline [cytoplasm] => H+ [cytoplasm] + ADP [cytoplasm] + phosphate [cytoplasm] + L-citrulline [extracellular]
   Genes: KLMA_20471

15939. active diffusion: L-citrulline [e]=>[c]
   ATP [cytoplasm] + H2O [cytoplasm] + L-citrulline [extracellular] => H+ [cytoplasm] + ADP [cytoplasm] + phosphate [cytoplasm] + L-citrulline [cytoplasm]
   Genes: KLMA_10655

15940. active diffusion: L-citrulline [c]=>[e]
   ATP [cytoplasm] + H2O [cytoplasm] + L-citrulline [cytoplasm] => H+ [cytoplasm] + ADP [cytoplasm] + phosphate [cytoplasm] + L-citrulline [extracellular]
   Genes: KLMA_50290

15941. active diffusion: L-citrulline [e]=>[c]
   ATP [cytoplasm] + H2O [cytoplasm] + L-citrulline [extracellular] => H+ [cytoplasm] + ADP [cytoplasm] + phosphate [cytoplasm] + L-citrulline [cytoplasm]
   Genes: KLMA_40244

15942. active diffusion: L-citrulline [c]=>[e]
   ATP [cytoplasm] + H2O [cytoplasm] + L-citrulline [cytoplasm] => H+ [cytoplasm] + ADP [cytoplasm] + phosphate [cytoplasm] + L-citrulline [extracellular]
   Genes: KLMA_10655

15943. active diffusion: L-citrulline [e]=>[c]
   ATP [cytoplasm] + H2O [cytoplasm] + L-citrulline [extracellular] => H+ [cytoplasm] + ADP [cytoplasm] + phosphate [cytoplasm] + L-citrulline [cytoplasm]
   Genes: KLMA_40245

15944. active diffusion: L-citrulline [c]=>[e]
   ATP [cytoplasm] + H2O [cytoplasm] + L-citrulline [cytoplasm] => H+ [cytoplasm] + ADP [cytoplasm] + phosphate [cytoplasm] + L-citrulline [extracellular]
   Genes: KLMA_20644

15945. active diffusion: L-citrulline [e]=>[c]
   ATP [cytoplasm] + H2O [cytoplasm] + L-citrulline [extracellular] => H+ [cytoplasm] + ADP [cytoplasm] + phosphate [cytoplasm] + L-citrulline [cytoplasm]
   Genes: KLMA_10653

15946. active diffusion: L-citrulline [c]=>[e]
   ATP [cytoplasm] + H2O [cytoplasm] + L-citrulline [cytoplasm] => H+ [cytoplasm] + ADP [cytoplasm] + phosphate [cytoplasm] + L-citrulline [extracellular]
   Genes: KLMA_50118

15947. symport: H+, L-citrulline [e]=>[c]
   H+ [extracellular] + L-citrulline [extracellular] => H+ [cytoplasm] + L-citrulline [cytoplasm]
   Genes: KLMA_50040

15948. active diffusion: L-citrulline [c]=>[e]
   ATP [cytoplasm] + H2O [cytoplasm] + L-citrulline [cytoplasm] => H+ [cytoplasm] + ADP [cytoplasm] + phosphate [cytoplasm] + L-citrulline [extracellular]
   Genes: KLMA_70191

15949. symport: H+, L-citrulline [e]=>[c]
   H+ [extracellular] + L-citrulline [extracellular] => H+ [cytoplasm] + L-citrulline [cytoplasm]
   Genes: KLMA_30017

15950. active diffusion: L-citrulline [c]=>[e]
   ATP [cytoplasm] + H2O [cytoplasm] + L-citrulline [cytoplasm] => H+ [cytoplasm] + ADP [cytoplasm] + phosphate [cytoplasm] + L-citrulline [extracellular]
   Genes: KLMA_40244

15951. symport: H+, L-citrulline [e]=>[c]
   H+ [extracellular] + L-citrulline [extracellular] => H+ [cytoplasm] + L-citrulline [cytoplasm]
   Genes: KLMA_60221

15952. active diffusion: L-citrulline [c]=>[e]
   ATP [cytoplasm] + H2O [cytoplasm] + L-citrulline [cytoplasm] => H+ [cytoplasm] + ADP [cytoplasm] + phosphate [cytoplasm] + L-citrulline [extracellular]
   Genes: KLMA_40245

15953. symport: H+, L-citrulline [e]=>[c]
   H+ [extracellular] + L-citrulline [extracellular] => H+ [cytoplasm] + L-citrulline [cytoplasm]
   Genes: KLMA_50232

15954. active diffusion: L-citrulline [c]=>[e]
   ATP [cytoplasm] + H2O [cytoplasm] + L-citrulline [cytoplasm] => H+ [cytoplasm] + ADP [cytoplasm] + phosphate [cytoplasm] + L-citrulline [extracellular]
   Genes: KLMA_10653

15955. symport: H+, L-citrulline [e]=>[c]
   H+ [extracellular] + L-citrulline [extracellular] => H+ [cytoplasm] + L-citrulline [cytoplasm]
   Genes: KLMA_30352

15956. active diffusion: L-citrulline [c]=>[e]
   ATP [cytoplasm] + H2O [cytoplasm] + L-citrulline [cytoplasm] => H+ [cytoplasm] + ADP [cytoplasm] + phosphate [cytoplasm] + L-citrulline [extracellular]
   Genes: KLMA_10710

15957. symport: H+, L-citrulline [e]=>[c]
   H+ [extracellular] + L-citrulline [extracellular] => H+ [cytoplasm] + L-citrulline [cytoplasm]
   Genes: KLMA_50507

15958. antiport: H+ vs L-citrulline [e]<=>[c]
   L-citrulline [cytoplasm] + H+ [extracellular] => H+ [cytoplasm] + L-citrulline [extracellular]
   Genes: KLMA_60041

15959. symport: H+, L-citrulline [e]=>[c]
   H+ [extracellular] + L-citrulline [extracellular] => H+ [cytoplasm] + L-citrulline [cytoplasm]
   Genes: KLMA_10532

15960. antiport: H+ vs L-citrulline [e]<=>[c]
   L-citrulline [cytoplasm] + H+ [extracellular] => H+ [cytoplasm] + L-citrulline [extracellular]
   Genes: KLMA_30093

15961. symport: H+, L-citrulline [e]=>[c]
   H+ [extracellular] + L-citrulline [extracellular] => H+ [cytoplasm] + L-citrulline [cytoplasm]
   Genes: KLMA_70214

15962. antiport: H+ vs L-citrulline [e]<=>[c]
   L-citrulline [cytoplasm] + H+ [extracellular] => H+ [cytoplasm] + L-citrulline [extracellular]
   Genes: KLMA_20795

15963. symport: H+, L-citrulline [e]=>[c]
   H+ [extracellular] + L-citrulline [extracellular] => H+ [cytoplasm] + L-citrulline [cytoplasm]
   Genes: KLMA_40123

15964. antiport: H+ vs L-citrulline [e]<=>[c]
   L-citrulline [cytoplasm] + H+ [extracellular] => H+ [cytoplasm] + L-citrulline [extracellular]
   Genes: KLMA_20485

15965. symport: H+, L-citrulline [e]=>[c]
   H+ [extracellular] + L-citrulline [extracellular] => H+ [cytoplasm] + L-citrulline [cytoplasm]
   Genes: KLMA_10106

15966. antiport: H+ vs L-citrulline [e]<=>[c]
   L-citrulline [cytoplasm] + H+ [extracellular] => H+ [cytoplasm] + L-citrulline [extracellular]
   Genes: KLMA_20592

15967. symport: H+, L-citrulline [e]=>[c]
   H+ [extracellular] + L-citrulline [extracellular] => H+ [cytoplasm] + L-citrulline [cytoplasm]
   Genes: KLMA_60074

15968. antiport: H+ vs L-citrulline [e]<=>[c]
   L-citrulline [cytoplasm] + H+ [extracellular] => H+ [cytoplasm] + L-citrulline [extracellular]
   Genes: KLMA_50233

15969. symport: H+, L-citrulline [e]=>[c]
   H+ [extracellular] + L-citrulline [extracellular] => H+ [cytoplasm] + L-citrulline [cytoplasm]
   Genes: KLMA_10394

15970. antiport: H+ vs L-citrulline [e]<=>[c]
   L-citrulline [cytoplasm] + H+ [extracellular] => H+ [cytoplasm] + L-citrulline [extracellular]
   Genes: KLMA_50433

15971. symport: H+, L-citrulline [e]=>[c]
   H+ [extracellular] + L-citrulline [extracellular] => H+ [cytoplasm] + L-citrulline [cytoplasm]
   Genes: KLMA_10071

15972. antiport: H+ vs L-citrulline [e]<=>[c]
   L-citrulline [cytoplasm] + H+ [extracellular] => H+ [cytoplasm] + L-citrulline [extracellular]
   Genes: KLMA_40096

15973. symport: H+, L-citrulline [e]=>[c]
   H+ [extracellular] + L-citrulline [extracellular] => H+ [cytoplasm] + L-citrulline [cytoplasm]
   Genes: KLMA_80054

15974. antiport: H+ vs L-citrulline [e]<=>[c]
   L-citrulline [cytoplasm] + H+ [extracellular] => H+ [cytoplasm] + L-citrulline [extracellular]
   Genes: KLMA_20544

15975. symport: H+, L-citrulline [e]=>[c]
   H+ [extracellular] + L-citrulline [extracellular] => H+ [cytoplasm] + L-citrulline [cytoplasm]
   Genes: KLMA_10107

15976. antiport: H+ vs L-citrulline [e]<=>[c]
   L-citrulline [cytoplasm] + H+ [extracellular] => H+ [cytoplasm] + L-citrulline [extracellular]
   Genes: KLMA_20151

15977. antiport: H+ vs L-citrulline [e]<=>[c]
   H+ [cytoplasm] + L-citrulline [extracellular] => L-citrulline [cytoplasm] + H+ [extracellular]
   Genes: KLMA_60041

15978. antiport: H+ vs L-citrulline [e]<=>[c]
   L-citrulline [cytoplasm] + H+ [extracellular] => H+ [cytoplasm] + L-citrulline [extracellular]
   Genes: KLMA_70354

15979. antiport: H+ vs L-citrulline [e]<=>[c]
   H+ [cytoplasm] + L-citrulline [extracellular] => L-citrulline [cytoplasm] + H+ [extracellular]
   Genes: KLMA_30093

15980. antiport: H+ vs L-citrulline [e]<=>[c]
   L-citrulline [cytoplasm] + H+ [extracellular] => H+ [cytoplasm] + L-citrulline [extracellular]
   Genes: KLMA_40084

15981. antiport: H+ vs L-citrulline [e]<=>[c]
   H+ [cytoplasm] + L-citrulline [extracellular] => L-citrulline [cytoplasm] + H+ [extracellular]
   Genes: KLMA_20795

15982. antiport: H+ vs L-citrulline [e]<=>[c]
   L-citrulline [cytoplasm] + H+ [extracellular] => H+ [cytoplasm] + L-citrulline [extracellular]
   Genes: KLMA_50139

15983. antiport: H+ vs L-citrulline [e]<=>[c]
   H+ [cytoplasm] + L-citrulline [extracellular] => L-citrulline [cytoplasm] + H+ [extracellular]
   Genes: KLMA_20485

15984. antiport: H+ vs L-citrulline [e]<=>[c]
   L-citrulline [cytoplasm] + H+ [extracellular] => H+ [cytoplasm] + L-citrulline [extracellular]
   Genes: KLMA_80068

15985. antiport: H+ vs L-citrulline [e]<=>[c]
   H+ [cytoplasm] + L-citrulline [extracellular] => L-citrulline [cytoplasm] + H+ [extracellular]
   Genes: KLMA_20592

15986. antiport: H+ vs L-citrulline [e]<=>[c]
   L-citrulline [cytoplasm] + H+ [extracellular] => H+ [cytoplasm] + L-citrulline [extracellular]
   Genes: KLMA_80174

15987. antiport: H+ vs L-citrulline [e]<=>[c]
   H+ [cytoplasm] + L-citrulline [extracellular] => L-citrulline [cytoplasm] + H+ [extracellular]
   Genes: KLMA_50233

15988. antiport: H+ vs L-citrulline [e]<=>[c]
   L-citrulline [cytoplasm] + H+ [extracellular] => H+ [cytoplasm] + L-citrulline [extracellular]
   Genes: KLMA_10789

15989. antiport: H+ vs L-citrulline [e]<=>[c]
   H+ [cytoplasm] + L-citrulline [extracellular] => L-citrulline [cytoplasm] + H+ [extracellular]
   Genes: KLMA_50433

15990. antiport: H+ vs L-citrulline [e]<=>[c]
   L-citrulline [cytoplasm] + H+ [extracellular] => H+ [cytoplasm] + L-citrulline [extracellular]
   Genes: KLMA_80071

15991. antiport: H+ vs L-citrulline [e]<=>[c]
   H+ [cytoplasm] + L-citrulline [extracellular] => L-citrulline [cytoplasm] + H+ [extracellular]
   Genes: KLMA_40096

15992. antiport: H+ vs L-citrulline [e]<=>[c]
   L-citrulline [cytoplasm] + H+ [extracellular] => H+ [cytoplasm] + L-citrulline [extracellular]
   Genes: KLMA_10009

15993. antiport: H+ vs L-citrulline [e]<=>[c]
   H+ [cytoplasm] + L-citrulline [extracellular] => L-citrulline [cytoplasm] + H+ [extracellular]
   Genes: KLMA_20544

15994. antiport: H+ vs L-citrulline [e]<=>[c]
   L-citrulline [cytoplasm] + H+ [extracellular] => H+ [cytoplasm] + L-citrulline [extracellular]
   Genes: KLMA_30001

15995. antiport: H+ vs L-citrulline [e]<=>[c]
   H+ [cytoplasm] + L-citrulline [extracellular] => L-citrulline [cytoplasm] + H+ [extracellular]
   Genes: KLMA_20151

15996. antiport: H+ vs L-citrulline [e]<=>[c]
   L-citrulline [cytoplasm] + H+ [extracellular] => H+ [cytoplasm] + L-citrulline [extracellular]
   Genes: KLMA_50001

15997. antiport: H+ vs L-citrulline [e]<=>[c]
   H+ [cytoplasm] + L-citrulline [extracellular] => L-citrulline [cytoplasm] + H+ [extracellular]
   Genes: KLMA_70354

15998. antiport: H+ vs L-citrulline [e]<=>[c]
   L-citrulline [cytoplasm] + H+ [extracellular] => H+ [cytoplasm] + L-citrulline [extracellular]
   Genes: KLMA_60558

15999. antiport: H+ vs L-citrulline [e]<=>[c]
   H+ [cytoplasm] + L-citrulline [extracellular] => L-citrulline [cytoplasm] + H+ [extracellular]
   Genes: KLMA_40084

16000. antiport: H+ vs L-citrulline [e]<=>[c]
   L-citrulline [cytoplasm] + H+ [extracellular] => H+ [cytoplasm] + L-citrulline [extracellular]
   Genes: KLMA_70001

16001. antiport: H+ vs L-citrulline [e]<=>[c]
   H+ [cytoplasm] + L-citrulline [extracellular] => L-citrulline [cytoplasm] + H+ [extracellular]
   Genes: KLMA_50139

16002. antiport: H+ vs L-citrulline [e]<=>[c]
   H+ [cytoplasm] + L-citrulline [extracellular] => L-citrulline [cytoplasm] + H+ [extracellular]
   Genes: KLMA_80068

16003. antiport: H+ vs L-citrulline [e]<=>[c]
   H+ [cytoplasm] + L-citrulline [extracellular] => L-citrulline [cytoplasm] + H+ [extracellular]
   Genes: KLMA_80174

16004. antiport: H+ vs L-citrulline [e]<=>[c]
   H+ [cytoplasm] + L-citrulline [extracellular] => L-citrulline [cytoplasm] + H+ [extracellular]
   Genes: KLMA_10789

16005. antiport: H+ vs L-citrulline [e]<=>[c]
   H+ [cytoplasm] + L-citrulline [extracellular] => L-citrulline [cytoplasm] + H+ [extracellular]
   Genes: KLMA_80071

16006. antiport: H+ vs L-citrulline [e]<=>[c]
   H+ [cytoplasm] + L-citrulline [extracellular] => L-citrulline [cytoplasm] + H+ [extracellular]
   Genes: KLMA_10009

16007. antiport: H+ vs L-citrulline [e]<=>[c]
   H+ [cytoplasm] + L-citrulline [extracellular] => L-citrulline [cytoplasm] + H+ [extracellular]
   Genes: KLMA_30001

16008. antiport: H+ vs L-citrulline [e]<=>[c]
   H+ [cytoplasm] + L-citrulline [extracellular] => L-citrulline [cytoplasm] + H+ [extracellular]
   Genes: KLMA_50001

16009. antiport: H+ vs L-citrulline [e]<=>[c]
   H+ [cytoplasm] + L-citrulline [extracellular] => L-citrulline [cytoplasm] + H+ [extracellular]
   Genes: KLMA_60558

16010. antiport: H+ vs L-citrulline [e]<=>[c]
   H+ [cytoplasm] + L-citrulline [extracellular] => L-citrulline [cytoplasm] + H+ [extracellular]
   Genes: KLMA_70001

16011. active diffusion: L-glutamate [c]=>[e]
   ATP [cytoplasm] + H2O [cytoplasm] + L-glutamate [cytoplasm] => H+ [cytoplasm] + ADP [cytoplasm] + phosphate [cytoplasm] + L-glutamate [extracellular]
   Genes: KLMA_20471

16012. active diffusion: L-glutamate [e]=>[c]
   ATP [cytoplasm] + H2O [cytoplasm] + L-glutamate [extracellular] => H+ [cytoplasm] + ADP [cytoplasm] + phosphate [cytoplasm] + L-glutamate [cytoplasm]
   Genes: KLMA_10655

16013. active diffusion: L-glutamate [c]=>[e]
   ATP [cytoplasm] + H2O [cytoplasm] + L-glutamate [cytoplasm] => H+ [cytoplasm] + ADP [cytoplasm] + phosphate [cytoplasm] + L-glutamate [extracellular]
   Genes: KLMA_10655

16014. active diffusion: L-glutamate [e]=>[c]
   ATP [cytoplasm] + H2O [cytoplasm] + L-glutamate [extracellular] => H+ [cytoplasm] + ADP [cytoplasm] + phosphate [cytoplasm] + L-glutamate [cytoplasm]
   Genes: KLMA_40244

16015. active diffusion: L-glutamate [c]=>[e]
   ATP [cytoplasm] + H2O [cytoplasm] + L-glutamate [cytoplasm] => H+ [cytoplasm] + ADP [cytoplasm] + phosphate [cytoplasm] + L-glutamate [extracellular]
   Genes: KLMA_40244

16016. active diffusion: L-glutamate [e]=>[c]
   ATP [cytoplasm] + H2O [cytoplasm] + L-glutamate [extracellular] => H+ [cytoplasm] + ADP [cytoplasm] + phosphate [cytoplasm] + L-glutamate [cytoplasm]
   Genes: KLMA_40245

16017. active diffusion: L-glutamate [c]=>[e]
   ATP [cytoplasm] + H2O [cytoplasm] + L-glutamate [cytoplasm] => H+ [cytoplasm] + ADP [cytoplasm] + phosphate [cytoplasm] + L-glutamate [extracellular]
   Genes: KLMA_40245

16018. active diffusion: L-glutamate [e]=>[c]
   ATP [cytoplasm] + H2O [cytoplasm] + L-glutamate [extracellular] => H+ [cytoplasm] + ADP [cytoplasm] + phosphate [cytoplasm] + L-glutamate [cytoplasm]
   Genes: KLMA_10653

16019. active diffusion: L-glutamate [c]=>[e]
   ATP [cytoplasm] + H2O [cytoplasm] + L-glutamate [cytoplasm] => H+ [cytoplasm] + ADP [cytoplasm] + phosphate [cytoplasm] + L-glutamate [extracellular]
   Genes: KLMA_10653

16020. symport: H+, L-glutamate [e]=>[c]
   H+ [extracellular] + L-glutamate [extracellular] => H+ [cytoplasm] + L-glutamate [cytoplasm]
   Genes: KLMA_50040

16021. antiport: H+ vs L-glutamate [e]<=>[c]
   L-glutamate [cytoplasm] + H+ [extracellular] => H+ [cytoplasm] + L-glutamate [extracellular]
   Genes: KLMA_80174

16022. symport: H+, L-glutamate [e]=>[c]
   H+ [extracellular] + L-glutamate [extracellular] => H+ [cytoplasm] + L-glutamate [cytoplasm]
   Genes: KLMA_10071

16023. antiport: H+ vs L-glutamate [e]<=>[c]
   L-glutamate [cytoplasm] + H+ [extracellular] => H+ [cytoplasm] + L-glutamate [extracellular]
   Genes: KLMA_10789

16024. symport: H+, L-glutamate [e]=>[c]
   H+ [extracellular] + L-glutamate [extracellular] => H+ [cytoplasm] + L-glutamate [cytoplasm]
   Genes: KLMA_80054

16025. antiport: H+ vs L-glutamate [e]<=>[c]
   L-glutamate [cytoplasm] + H+ [extracellular] => H+ [cytoplasm] + L-glutamate [extracellular]
   Genes: KLMA_20366

16026. symport: H+, L-glutamate [e]=>[c]
   H+ [extracellular] + L-glutamate [extracellular] => H+ [cytoplasm] + L-glutamate [cytoplasm]
   Genes: KLMA_10107

16027. antiport: H+ vs L-glutamate [e]<=>[c]
   L-glutamate [cytoplasm] + H+ [extracellular] => H+ [cytoplasm] + L-glutamate [extracellular]
   Genes: KLMA_30073

16028. symport: H+, L-glutamate [e]=>[c]
   H+ [extracellular] + L-glutamate [extracellular] => H+ [cytoplasm] + L-glutamate [cytoplasm]
   Genes: KLMA_30017

16029. antiport: H+ vs L-glutamate [e]<=>[c]
   L-glutamate [cytoplasm] + H+ [extracellular] => H+ [cytoplasm] + L-glutamate [extracellular]
   Genes: KLMA_80416

16030. symport: H+, L-glutamate [e]=>[c]
   H+ [extracellular] + L-glutamate [extracellular] => H+ [cytoplasm] + L-glutamate [cytoplasm]
   Genes: KLMA_60221

16031. antiport: H+ vs L-glutamate [e]<=>[c]
   L-glutamate [cytoplasm] + H+ [extracellular] => H+ [cytoplasm] + L-glutamate [extracellular]
   Genes: KLMA_50233

16032. symport: H+, L-glutamate [e]=>[c]
   H+ [extracellular] + L-glutamate [extracellular] => H+ [cytoplasm] + L-glutamate [cytoplasm]
   Genes: KLMA_50232

16033. antiport: H+ vs L-glutamate [e]<=>[c]
   H+ [cytoplasm] + L-glutamate [cytoplasm] => H+ [extracellular] + L-glutamate [extracellular]
   Genes: KLMA_80106

16034. symport: H+, L-glutamate [e]=>[c]
   H+ [extracellular] + L-glutamate [extracellular] => H+ [cytoplasm] + L-glutamate [cytoplasm]
   Genes: KLMA_30352

16035. antiport: H+ vs L-glutamate [e]<=>[c]
   H+ [cytoplasm] + L-glutamate [cytoplasm] => H+ [extracellular] + L-glutamate [extracellular]
   Genes: KLMA_30093

16036. symport: H+, L-glutamate [e]=>[c]
   H+ [extracellular] + L-glutamate [extracellular] => H+ [cytoplasm] + L-glutamate [cytoplasm]
   Genes: KLMA_50507

16037. antiport: H+ vs L-glutamate [e]<=>[c]
   H+ [cytoplasm] + L-glutamate [cytoplasm] => H+ [extracellular] + L-glutamate [extracellular]
   Genes: KLMA_20795

16038. symport: H+, L-glutamate [e]=>[c]
   H+ [extracellular] + L-glutamate [extracellular] => H+ [cytoplasm] + L-glutamate [cytoplasm]
   Genes: KLMA_10532

16039. antiport: H+ vs L-glutamate [e]<=>[c]
   H+ [cytoplasm] + L-glutamate [cytoplasm] => H+ [extracellular] + L-glutamate [extracellular]
   Genes: KLMA_20485

16040. symport: H+, L-glutamate [e]=>[c]
   H+ [extracellular] + L-glutamate [extracellular] => H+ [cytoplasm] + L-glutamate [cytoplasm]
   Genes: KLMA_70214

16041. antiport: H+ vs L-glutamate [e]<=>[c]
   H+ [cytoplasm] + L-glutamate [cytoplasm] => H+ [extracellular] + L-glutamate [extracellular]
   Genes: KLMA_50233

16042. symport: H+, L-glutamate [e]=>[c]
   H+ [extracellular] + L-glutamate [extracellular] => H+ [cytoplasm] + L-glutamate [cytoplasm]
   Genes: KLMA_10102

16043. antiport: H+ vs L-glutamate [e]<=>[c]
   H+ [cytoplasm] + L-glutamate [cytoplasm] => H+ [extracellular] + L-glutamate [extracellular]
   Genes: KLMA_40096

16044. symport: H+, L-glutamate [e]=>[c]
   H+ [extracellular] + L-glutamate [extracellular] => H+ [cytoplasm] + L-glutamate [cytoplasm]
   Genes: KLMA_70152

16045. antiport: H+ vs L-glutamate [e]<=>[c]
   H+ [cytoplasm] + L-glutamate [cytoplasm] => H+ [extracellular] + L-glutamate [extracellular]
   Genes: KLMA_20544

16046. symport: H+, L-glutamate [e]=>[c]
   H+ [extracellular] + L-glutamate [extracellular] => H+ [cytoplasm] + L-glutamate [cytoplasm]
   Genes: KLMA_80122

16047. antiport: H+ vs L-glutamate [e]<=>[c]
   H+ [cytoplasm] + L-glutamate [cytoplasm] => H+ [extracellular] + L-glutamate [extracellular]
   Genes: KLMA_20151

16048. symport: H+, L-glutamate [e]=>[c]
   H+ [extracellular] + L-glutamate [extracellular] => H+ [cytoplasm] + L-glutamate [cytoplasm]
   Genes: KLMA_40123

16049. antiport: H+ vs L-glutamate [e]<=>[c]
   H+ [cytoplasm] + L-glutamate [cytoplasm] => H+ [extracellular] + L-glutamate [extracellular]
   Genes: KLMA_40084

16050. symport: H+, L-glutamate [e]=>[c]
   H+ [extracellular] + L-glutamate [extracellular] => H+ [cytoplasm] + L-glutamate [cytoplasm]
   Genes: KLMA_10106

16051. antiport: H+ vs L-glutamate [e]<=>[c]
   H+ [cytoplasm] + L-glutamate [cytoplasm] => H+ [extracellular] + L-glutamate [extracellular]
   Genes: KLMA_50139

16052. symport: H+, L-glutamate [e]=>[c]
   H+ [extracellular] + L-glutamate [extracellular] => H+ [cytoplasm] + L-glutamate [cytoplasm]
   Genes: KLMA_60074

16053. antiport: H+ vs L-glutamate [e]<=>[c]
   H+ [cytoplasm] + L-glutamate [cytoplasm] => H+ [extracellular] + L-glutamate [extracellular]
   Genes: KLMA_70354

16054. symport: H+, L-glutamate [e]=>[c]
   H+ [extracellular] + L-glutamate [extracellular] => H+ [cytoplasm] + L-glutamate [cytoplasm]
   Genes: KLMA_10394

16055. antiport: H+ vs L-glutamate [e]<=>[c]
   H+ [cytoplasm] + L-glutamate [cytoplasm] => H+ [extracellular] + L-glutamate [extracellular]
   Genes: KLMA_80174

16056. antiport: H+ vs L-glutamate [e]<=>[c]
   H+ [cytoplasm] + L-glutamate [extracellular] => L-glutamate [cytoplasm] + H+ [extracellular]
   Genes: KLMA_80174

16057. antiport: H+ vs L-glutamate [e]<=>[c]
   H+ [cytoplasm] + L-glutamate [cytoplasm] => H+ [extracellular] + L-glutamate [extracellular]
   Genes: KLMA_10789

16058. antiport: H+ vs L-glutamate [e]<=>[c]
   H+ [cytoplasm] + L-glutamate [extracellular] => L-glutamate [cytoplasm] + H+ [extracellular]
   Genes: KLMA_10789

16059. antiport: H+ vs L-glutamate [e]<=>[c]
   H+ [cytoplasm] + L-glutamate [cytoplasm] => H+ [extracellular] + L-glutamate [extracellular]
   Genes: KLMA_80071

16060. antiport: H+ vs L-glutamate [e]<=>[c]
   H+ [cytoplasm] + L-glutamate [extracellular] => L-glutamate [cytoplasm] + H+ [extracellular]
   Genes: KLMA_20366

16061. antiport: H+ vs L-glutamate [e]<=>[c]
   H+ [cytoplasm] + L-glutamate [cytoplasm] => H+ [extracellular] + L-glutamate [extracellular]
   Genes: KLMA_10009

16062. antiport: H+ vs L-glutamate [e]<=>[c]
   H+ [cytoplasm] + L-glutamate [extracellular] => L-glutamate [cytoplasm] + H+ [extracellular]
   Genes: KLMA_30073

16063. antiport: H+ vs L-glutamate [e]<=>[c]
   H+ [cytoplasm] + L-glutamate [cytoplasm] => H+ [extracellular] + L-glutamate [extracellular]
   Genes: KLMA_30001

16064. antiport: H+ vs L-glutamate [e]<=>[c]
   H+ [cytoplasm] + L-glutamate [extracellular] => L-glutamate [cytoplasm] + H+ [extracellular]
   Genes: KLMA_80416

16065. antiport: H+ vs L-glutamate [e]<=>[c]
   H+ [cytoplasm] + L-glutamate [cytoplasm] => H+ [extracellular] + L-glutamate [extracellular]
   Genes: KLMA_50001

16066. antiport: H+ vs L-glutamate [e]<=>[c]
   H+ [cytoplasm] + L-glutamate [extracellular] => L-glutamate [cytoplasm] + H+ [extracellular]
   Genes: KLMA_50233

16067. antiport: H+ vs L-glutamate [e]<=>[c]
   H+ [cytoplasm] + L-glutamate [cytoplasm] => H+ [extracellular] + L-glutamate [extracellular]
   Genes: KLMA_60558

16068. antiport: H+ vs L-glutamate [e]<=>[c]
   H+ [extracellular] + L-glutamate [extracellular] => H+ [cytoplasm] + L-glutamate [cytoplasm]
   Genes: KLMA_80106

16069. antiport: H+ vs L-glutamate [e]<=>[c]
   H+ [cytoplasm] + L-glutamate [cytoplasm] => H+ [extracellular] + L-glutamate [extracellular]
   Genes: KLMA_70001

16070. antiport: H+ vs L-glutamate [e]<=>[c]
   H+ [extracellular] + L-glutamate [extracellular] => H+ [cytoplasm] + L-glutamate [cytoplasm]
   Genes: KLMA_30093

16071. antiport: L-cysteine vs L-glutamate [e]<=>[c]
   L-glutamate [cytoplasm] + L-cysteine [extracellular] => L-cysteine [cytoplasm] + L-glutamate [extracellular]
   Genes: KLMA_20366

16072. symport: H+, L-cysteine [e]<=>[c]
   H+ [cytoplasm] + L-cysteine [cytoplasm] => H+ [extracellular] + L-cysteine [extracellular]
   Genes: KLMA_10475

16073. symport: H+, L-cysteine [e]<=>[c]
   H+ [extracellular] + L-cysteine [extracellular] => H+ [cytoplasm] + L-cysteine [cytoplasm]
   Genes: KLMA_10475

16074. symport: H+, L-cysteine [e]<=>[c]
   H+ [cytoplasm] + L-cysteine [cytoplasm] => H+ [extracellular] + L-cysteine [extracellular]
   Genes: KLMA_50278

16075. symport: H+, L-cysteine [e]<=>[c]
   H+ [extracellular] + L-cysteine [extracellular] => H+ [cytoplasm] + L-cysteine [cytoplasm]
   Genes: KLMA_50278

16076. symport: H+, L-cysteine [e]<=>[c]
   H+ [cytoplasm] + L-cysteine [cytoplasm] => H+ [extracellular] + L-cysteine [extracellular]
   Genes: KLMA_10831

16077. symport: H+, L-cysteine [e]<=>[c]
   H+ [extracellular] + L-cysteine [extracellular] => H+ [cytoplasm] + L-cysteine [cytoplasm]
   Genes: KLMA_10831

16078. symport: H+, L-cysteine [e]<=>[c]
   H+ [cytoplasm] + L-cysteine [cytoplasm] => H+ [extracellular] + L-cysteine [extracellular]
   Genes: KLMA_40019

16079. symport: H+, L-cysteine [e]<=>[c]
   H+ [extracellular] + L-cysteine [extracellular] => H+ [cytoplasm] + L-cysteine [cytoplasm]
   Genes: KLMA_40019

16080. symport: H+, L-cysteine [e]<=>[c]
   H+ [cytoplasm] + L-cysteine [cytoplasm] => H+ [extracellular] + L-cysteine [extracellular]
   Genes: KLMA_10635

16081. symport: H+, L-cysteine [e]<=>[c]
   H+ [extracellular] + L-cysteine [extracellular] => H+ [cytoplasm] + L-cysteine [cytoplasm]
   Genes: KLMA_10635

16082. symport: H+, L-cysteine [e]<=>[c]
   H+ [cytoplasm] + L-cysteine [cytoplasm] => H+ [extracellular] + L-cysteine [extracellular]
   Genes: KLMA_60414

16083. symport: H+, L-cysteine [e]<=>[c]
   H+ [extracellular] + L-cysteine [extracellular] => H+ [cytoplasm] + L-cysteine [cytoplasm]
   Genes: KLMA_60414

16084. symport: H+, L-cysteine [e]<=>[c]
   H+ [cytoplasm] + L-cysteine [cytoplasm] => H+ [extracellular] + L-cysteine [extracellular]
   Genes: KLMA_10370

16085. symport: H+, L-cysteine [e]<=>[c]
   H+ [extracellular] + L-cysteine [extracellular] => H+ [cytoplasm] + L-cysteine [cytoplasm]
   Genes: KLMA_10370

16086. symport: H+, L-cysteine [e]<=>[c]
   H+ [cytoplasm] + L-cysteine [cytoplasm] => H+ [extracellular] + L-cysteine [extracellular]
   Genes: KLMA_20826

16087. symport: H+, L-cysteine [e]<=>[c]
   H+ [extracellular] + L-cysteine [extracellular] => H+ [cytoplasm] + L-cysteine [cytoplasm]
   Genes: KLMA_20826

16088. symport: H+, L-cysteine [e]<=>[c]
   H+ [cytoplasm] + L-cysteine [cytoplasm] => H+ [extracellular] + L-cysteine [extracellular]
   Genes: KLMA_20284

16089. symport: H+, L-cysteine [e]<=>[c]
   H+ [extracellular] + L-cysteine [extracellular] => H+ [cytoplasm] + L-cysteine [cytoplasm]
   Genes: KLMA_20284

16090. symport: H+, L-cysteine [e]<=>[c]
   H+ [cytoplasm] + L-cysteine [cytoplasm] => H+ [extracellular] + L-cysteine [extracellular]
   Genes: KLMA_40006

16091. symport: H+, L-cysteine [e]<=>[c]
   H+ [extracellular] + L-cysteine [extracellular] => H+ [cytoplasm] + L-cysteine [cytoplasm]
   Genes: KLMA_40006

16092. symport: H+, L-cysteine [e]<=>[c]
   H+ [cytoplasm] + L-cysteine [cytoplasm] => H+ [extracellular] + L-cysteine [extracellular]
   Genes: KLMA_50121

16093. symport: H+, L-cysteine [e]<=>[c]
   H+ [extracellular] + L-cysteine [extracellular] => H+ [cytoplasm] + L-cysteine [cytoplasm]
   Genes: KLMA_50121

16094. symport: H+, L-cysteine [e]<=>[c]
   H+ [cytoplasm] + L-cysteine [cytoplasm] => H+ [extracellular] + L-cysteine [extracellular]
   Genes: KLMA_50332

16095. symport: H+, L-cysteine [e]<=>[c]
   H+ [extracellular] + L-cysteine [extracellular] => H+ [cytoplasm] + L-cysteine [cytoplasm]
   Genes: KLMA_50332

16096. symport: H+, L-cysteine [e]<=>[c]
   H+ [cytoplasm] + L-cysteine [cytoplasm] => H+ [extracellular] + L-cysteine [extracellular]
   Genes: KLMA_80074

16097. symport: H+, L-cysteine [e]<=>[c]
   H+ [extracellular] + L-cysteine [extracellular] => H+ [cytoplasm] + L-cysteine [cytoplasm]
   Genes: KLMA_80074

16098. antiport: L-cysteine vs L-glutamate [e]<=>[c]
   L-cysteine [cytoplasm] + L-glutamate [extracellular] => L-glutamate [cytoplasm] + L-cysteine [extracellular]
   Genes: KLMA_20366

16099. symport: H+, L-cysteine [e]=>[c]
   H+ [extracellular] + L-cysteine [extracellular] => H+ [cytoplasm] + L-cysteine [cytoplasm]
   Genes: KLMA_50040

16100. antiport: L-cysteine vs L-glutamate [e]<=>[c]
   L-cysteine [cytoplasm] + L-glutamate [extracellular] => L-glutamate [cytoplasm] + L-cysteine [extracellular]
   Genes: KLMA_30073

16101. symport: H+, L-cysteine [e]=>[c]
   H+ [extracellular] + L-cysteine [extracellular] => H+ [cytoplasm] + L-cysteine [cytoplasm]
   Genes: KLMA_20833

16102. antiport: L-cysteine vs L-glutamate [e]<=>[c]
   L-cysteine [cytoplasm] + L-glutamate [extracellular] => L-glutamate [cytoplasm] + L-cysteine [extracellular]
   Genes: KLMA_80416

16103. symport: H+, L-cysteine [e]=>[c]
   H+ [extracellular] + L-cysteine [extracellular] => H+ [cytoplasm] + L-cysteine [cytoplasm]
   Genes: KLMA_50637

16104. L-cysteine transporting into mitochondrion
   L-cysteine [cytoplasm] => L-cysteine [mitochondrion]

16105. symport: H+, L-cysteine [e]=>[c]
   H+ [extracellular] + L-cysteine [extracellular] => H+ [cytoplasm] + L-cysteine [cytoplasm]
   Genes: KLMA_10106

16106. symport: H+, L-cysteine [e]=>[c]
   H+ [extracellular] + L-cysteine [extracellular] => H+ [cytoplasm] + L-cysteine [cytoplasm]
   Genes: KLMA_60074

16107. symport: H+, L-cysteine [e]=>[c]
   H+ [extracellular] + L-cysteine [extracellular] => H+ [cytoplasm] + L-cysteine [cytoplasm]
   Genes: KLMA_10394

16108. symport: H+, L-cysteine [e]=>[c]
   H+ [extracellular] + L-cysteine [extracellular] => H+ [cytoplasm] + L-cysteine [cytoplasm]
   Genes: KLMA_10071

16109. symport: H+, L-cysteine [e]=>[c]
   H+ [extracellular] + L-cysteine [extracellular] => H+ [cytoplasm] + L-cysteine [cytoplasm]
   Genes: KLMA_80054

16110. symport: H+, L-cysteine [e]=>[c]
   H+ [extracellular] + L-cysteine [extracellular] => H+ [cytoplasm] + L-cysteine [cytoplasm]
   Genes: KLMA_30509

16111. symport: H+, L-cysteine [e]=>[c]
   H+ [extracellular] + L-cysteine [extracellular] => H+ [cytoplasm] + L-cysteine [cytoplasm]
   Genes: KLMA_10107

16112. symport: H+, L-cysteine [e]=>[c]
   H+ [extracellular] + L-cysteine [extracellular] => H+ [cytoplasm] + L-cysteine [cytoplasm]
   Genes: KLMA_30073

16113. symport: H+, L-cysteine [e]=>[c]
   H+ [extracellular] + L-cysteine [extracellular] => H+ [cytoplasm] + L-cysteine [cytoplasm]
   Genes: KLMA_70214

16114. symport: H+, L-cysteine [e]=>[c]
   H+ [extracellular] + L-cysteine [extracellular] => H+ [cytoplasm] + L-cysteine [cytoplasm]
   Genes: KLMA_80416

16115. symport: H+, L-cysteine [e]=>[c]
   H+ [extracellular] + L-cysteine [extracellular] => H+ [cytoplasm] + L-cysteine [cytoplasm]
   Genes: KLMA_30017

16116. symport: H+, L-cysteine [e]=>[c]
   H+ [extracellular] + L-cysteine [extracellular] => H+ [cytoplasm] + L-cysteine [cytoplasm]
   Genes: KLMA_60221

16117. symport: H+, L-cysteine [e]=>[c]
   H+ [extracellular] + L-cysteine [extracellular] => H+ [cytoplasm] + L-cysteine [cytoplasm]
   Genes: KLMA_50232

16118. symport: H+, L-cysteine [e]=>[c]
   H+ [extracellular] + L-cysteine [extracellular] => H+ [cytoplasm] + L-cysteine [cytoplasm]
   Genes: KLMA_30352

16119. symport: H+, L-cysteine [e]=>[c]
   H+ [extracellular] + L-cysteine [extracellular] => H+ [cytoplasm] + L-cysteine [cytoplasm]
   Genes: KLMA_50507

16120. symport: H+, L-cysteine [e]=>[c]
   H+ [extracellular] + L-cysteine [extracellular] => H+ [cytoplasm] + L-cysteine [cytoplasm]
   Genes: KLMA_10532

16121. symport: H+, L-cysteine [e]=>[c]
   H+ [extracellular] + L-cysteine [extracellular] => H+ [cytoplasm] + L-cysteine [cytoplasm]
   Genes: KLMA_10386

16122. symport: H+, L-cysteine [e]=>[c]
   H+ [extracellular] + L-cysteine [extracellular] => H+ [cytoplasm] + L-cysteine [cytoplasm]
   Genes: KLMA_70384

16123. symport: H+, L-cysteine [e]=>[c]
   H+ [extracellular] + L-cysteine [extracellular] => H+ [cytoplasm] + L-cysteine [cytoplasm]
   Genes: KLMA_80006

Subsystem: Transport